Primary bile acid biosynthesis in Bacteroides stercoris
Subsystem of 46506.2062 (emmamglass/PATHGENN), a genome-scale metabolic model of Bacteroides stercoris. It holds 4 reactions and 1 gene.
The model file names no subsystems; reactions are grouped by the subsystem or pathway that their identifiers have in BiGG, VMH, KEGG or MetaCyc, so a group may be only a fragment of its pathway.
Identifiers like mmed:Mame_02196 are KEGG genes, often of other species, which seem to stand in for this genome's matching genes.

reaction | equation | compartment | EC | gene rule | PMID
Glycochenodeoxycholate amidohydrolase | Glycochenodeoxycholate + H2O <-> Chenodiol + Glycine | cytosol | 3.5.1.24 | mmed:Mame_02196 | -
Glycocholate amidohydrolase | Glycocholate + H2O <-> Cholate + Glycine | cytosol | 3.5.1.24 | mmed:Mame_02196 | -
Taurocholate amidohydrolase | Taurocholate + H2O <-> Taurine + Cholate | cytosol | 3.5.1.24 | mmed:Mame_02196 | -
chenodeoxycholoyltaurine amidohydrolase | Taurochenodeoxycholate + H2O <-> Taurine + Chenodiol | cytosol | 3.5.1.24, 3.5.1.74 | mmed:Mame_02196 | -